gluconeogenesis I in an organism or community that the file does not name
Subsystem of output_orthofinder_from_UTI89 (PaulineGHG/aucomana), a genome-scale metabolic model of an organism or community that the file does not name. It holds 13 reactions and 20 genes.

- (S)-malate + NAD+ → pyruvate + CO2 + NADH in the cytosol. NAD-dependent malic enzyme, encoded by ECIAI1_1483.
- H2O + ATP + pyruvate ⇌ 2 H+ + phosphate + phosphoenolpyruvate + AMP in the cytosol. phosphoenolpyruvate synthase, encoded by ECIAI1_1756.
- 2-phospho-D-glycerate ⇌ H2O + phosphoenolpyruvate in the cytosol. enolase, encoded by ECIAI1_2887.
- 2-phospho-D-glycerate ⇌ 3-phospho-D-glycerate in the cytosol. 2,3-bisphosphoglycerate-independent phosphoglycerate mutase, encoded by (ECIAI1_0723) or (ECIAI1_3785).
- 3-phospho-D-glycerate + ATP ⇌ 3-phospho-D-glyceroyl phosphate + ADP in the cytosol. phosphoglycerate kinase, encoded by ECIAI1_3046.
- D-glyceraldehyde 3-phosphate + phosphate + NAD+ ⇌ H+ + 3-phospho-D-glyceroyl phosphate + NADH in the cytosol. glyceraldehyde-3-phosphate dehydrogenase A, encoded by (ECIAI1_1843) or (ECIAI1_1411).
- β-D-fructose 1,6-bisphosphate ⇌ glycerone phosphate + D-glyceraldehyde 3-phosphate in the cytosol. hypothetical protein, encoded by (ECIAI1_3045) or (ECIAI1_2171).
- D-glyceraldehyde 3-phosphate ⇌ glycerone phosphate in the cytosol. triosephosphate isomerase, encoded by ECIAI1_4124.
- β-D-fructose 1,6-bisphosphate + H2O → phosphate + β-D-fructofuranose 6-phosphate in the cytosol. fructose-1,6-bisphosphatase, encoded by (ECIAI1_4130) or (ECIAI1_4464).
- D-glucopyranose 6-phosphate ⇌ β-D-fructofuranose 6-phosphate in the cytosol. glucose-6-phosphate isomerase, encoded by ECIAI1_4250.
- (S)-malate + NAD+ ⇌ oxaloacetate + NADH + H+ in the cytosol. malate dehydrogenase, encoded by (ECIAI1_2294) or (ECIAI1_0839) or (ECIAI1_3742) or (ECIAI1_1483) or (ECIAI1_3378).
- oxaloacetate + ATP → phosphoenolpyruvate + ADP + CO2 in the cytosol. ATP phosphoenolpyruvate carboxykinase, encoded by ECIAI1_3544.
- (S)-malate + NADP+ → pyruvate + CO2 + NADPH in the cytosol. NADP-dependent malate dehydrogenase, encoded by ECIAI1_2511.

Genes: ECIAI1_1483, ECIAI1_2887, ECIAI1_0723, ECIAI1_3785, ECIAI1_3045, ECIAI1_2171, ECIAI1_4130, ECIAI1_4464, ECIAI1_1843, ECIAI1_1411, ECIAI1_2294, ECIAI1_0839, ECIAI1_3742, ECIAI1_3378, ECIAI1_2511, ECIAI1_3544, ECIAI1_1756, ECIAI1_4250, ECIAI1_3046, ECIAI1_4124